# Riboflavin metabolism - Wolbachia endosymbiont of Listronotus oregonensis
KEGG pathway welo00740
Organism: Wolbachia endosymbiont of Listronotus oregonensis (Prokaryotes > Bacteria > Alphaproteobacteria > Wolbachia)
Derived from the reference map by orthology, which does not show that the pathway is active here.
Class: Metabolism > Metabolism of cofactors and vitamins

[Riboflavin biosynthesis, plants and bacteria, GTP => riboflavin/FMN/FAD (module M00125, partly present)]
1. GTP => 2,5-Diamino-6-(5-phospho-D-ribosylamino)pyrimidin-4(3H)-one. GTP + 4 H2O <=> Formate + 2,5-Diamino-6-(5-phospho-D-ribosylamino)pyrimidin-4(3H)-one + 2 Orthophosphate (R00425, EC 3.5.4.25). Catalysed by GTP cyclohydrolase II: NMD99_03190.
2. 2,5-Diamino-6-(5-phospho-D-ribosylamino)pyrimidin-4(3H)-one => 5-Amino-6-(5'-phosphoribosylamino)uracil. Reaction R03459. No gene is listed for this step.
3. 5-Amino-6-(5'-phosphoribosylamino)uracil => 5-Amino-6-(5'-phospho-D-ribitylamino)uracil. Reaction R03458. No gene is listed for this step.
4. 5-Amino-6-(5'-phospho-D-ribitylamino)uracil => 5-Amino-6-(1-D-ribitylamino)uracil. Reaction R07280. No gene is listed for this step.
5. New starting compound: D-Ribulose 5-phosphate => L-3,4-Dihydroxybutan-2-one 4-phosphate. D-Ribulose 5-phosphate <=> L-3,4-Dihydroxybutan-2-one 4-phosphate + Formate (R07281, EC 4.1.99.12). Catalysed by 3,4-dihydroxy 2-butanone 4-phosphate synthase: ribB (NMD99_02505).
6. 5-Amino-6-(1-D-ribitylamino)uracil + L-3,4-Dihydroxybutan-2-one 4-phosphate => 6,7-Dimethyl-8-(D-ribityl)lumazine. 5-Amino-6-(1-D-ribitylamino)uracil + L-3,4-Dihydroxybutan-2-one 4-phosphate <=> 6,7-Dimethyl-8-(D-ribityl)lumazine + 2 H2O + Orthophosphate (R04457, EC 2.5.1.78). Catalysed by 6,7-dimethyl-8-ribityllumazine synthase: NMD99_02065.
7. 6,7-Dimethyl-8-(D-ribityl)lumazine => Riboflavin. 2 6,7-Dimethyl-8-(D-ribityl)lumazine <=> Riboflavin + 5-Amino-6-(1-D-ribitylamino)uracil (R00066, EC 2.5.1.9). Catalysed by riboflavin synthase: NMD99_03765.
8. Riboflavin => FMN. ATP + Riboflavin <=> ADP + FMN (R00549, EC 2.7.1.26). Catalysed by riboflavin kinase / FMN adenylyltransferase: ribF (NMD99_06395).
9. FMN => FAD. ATP + FMN <=> Diphosphate + FAD (R00161, EC 2.7.7.2). Catalysed by riboflavin kinase / FMN adenylyltransferase: ribF.

[Further reactions]
Dimethylallyl phosphate + Reduced FMN => Prenylated FMNH2. Dimethylallyl phosphate + Reduced FMN <=> Prenylated FMNH2 + Orthophosphate (R11225, EC 2.5.1.129). Catalysed by flavin prenyltransferase: NMD99_03860.
